One subsystem of AGORA2 Streptococcus pneumoniae TIGR4, a genome-scale metabolic model of Streptococcus pneumoniae TIGR4, version 2.01: 123 reactions and 15 genes.

1. 14-methyl-hexa-decanoyl-ACP[acyl-carrier-protein] transferase, EC 2.3.1.180
   14-methyl-hexa-decanoyl-ACP + Coenzyme A ⇌ acyl carrier protein + fa12coa,Anteiso-C17:0 CoA Anteisoheptadecanoyl-CoA  (cytosol)
   Genes: SP_RS02075
   MetaNetX MNXR53361

2. 2-methylbutanoyl-CoA[acyl-carrier-protein] transferase, EC 2.3.1.180
   2-methylbutanoyl-CoA(4-) + acyl carrier protein ⇌ 2-methylbutanoyl-ACP,2-methylbutyryl-ACP + Coenzyme A  (cytosol)
   Genes: SP_RS02075
   MetaNetX MNXR53357

3. 12-methyl-tetra-decanoyl-ACP[acyl-carrier-protein] transferase, EC 2.3.1.180
   12-methyl-tetra-decanoyl-ACP + Coenzyme A ⇌ acyl carrier protein + fa4coa,Anteiso-C15:0 CoA Anteisopentadecanoyl-CoA  (cytosol)
   Genes: SP_RS02075
   MetaNetX MNXR53360

4. 2-methylpropionyl-CoA[acyl-carrier-protein] transferase, EC 2.3.1.180
   acyl carrier protein + isobutyryl-CoA(4-) ⇌ 2-methylpropionyl-ACP,isobutyryl-ACP + Coenzyme A  (cytosol)
   Genes: SP_RS02075
   MetaNetX MNXR53359

5. 14-methyl-pentadecanoyl-ACP[acyl-carrier-protein] transferase, EC 2.3.1.180
   14-methyl-pentadecanoyl-ACP + Coenzyme A ⇌ acyl carrier protein + fa6coa,Iso-C16:0 CoA Isohexadecanoyl-CoA  (cytosol)
   Genes: SP_RS02075
   MetaNetX MNXR53365

6. 15-methyl-hexa-decanoyl-ACP[acyl-carrier-protein] transferase, EC 2.3.1.180
   15-methyl-hexa-decanoyl-ACP + Coenzyme A ⇌ acyl carrier protein + fa11coa, Iso-C17:0 CoA Isoheptadecanoyl-CoA  (cytosol)
   Genes: SP_RS02075
   MetaNetX MNXR53363

7. 13-methyl-tetra-decanoyl-ACP[acyl-carrier-protein] transferase, EC 2.3.1.180
   13-methyl-tetra-decanoyl-ACP + Coenzyme A ⇌ acyl carrier protein + fa3coa,Iso-C15:0 CoA Isopentadecanoyl-CoA  (cytosol)
   Genes: SP_RS02075
   MetaNetX MNXR53362

8. 12-methyl-tridecanoyl-ACP[acyl-carrier-protein] transferase, EC 2.3.1.180
   12-methyl-tridecanoyl-ACP + Coenzyme A ⇌ acyl carrier protein + fa1coa,Iso-C14:0 CoA Isotetradecanoyl-CoA  (cytosol)
   Genes: SP_RS02075
   MetaNetX MNXR53364

9. 3-methylbutanoyl-CoA[acyl-carrier-protein] transferase, EC 2.3.1.180
   acyl carrier protein + Isovaleryl-CoA ⇌ 3-methylbutanoyl-ACP,isovaleryl-ACP + Coenzyme A  (cytosol)
   Genes: SP_RS02075
   MetaNetX MNXR53358

10. hexadecanoyl-ACP[acyl-carrier-protein] transferase, EC 2.3.1.180
   Coenzyme A + Palmitoyl-ACP (n-C16:0ACP) ⇌ acyl carrier protein + Palmitoyl-CoA (n-C16:0CoA)  (cytosol)
   Genes: SP_RS02075
   MetaNetX MNXR78083

11. stearyl-ACP[acyl-carrier-protein] transferase, EC 2.3.1.180
   Coenzyme A + Octadecanoyl-ACP (n-C18:0ACP) ⇌ acyl carrier protein + Stearoyl-CoA (n-C18:0CoA)  (cytosol)
   Genes: SP_RS02075
   MetaNetX MNXR53368

12. tetradecanoyl-ACP[acyl-carrier-protein] transferase, EC 2.3.1.180
   Coenzyme A + Myristoyl-ACP (n-C14:0ACP) ⇌ acyl carrier protein + Tetradecanoyl-CoA (n-C14:0CoA)  (cytosol)
   Genes: SP_RS02075
   MetaNetX MNXR53366

13. myristoyl-1-acylglycerol-3-phosphate O-acyltransferase, EC 2.3.1.51
   1-tetradecanoyl-sn-glycerol 3-phosphate + Tetradecanoyl-CoA (n-C14:0CoA) → Coenzyme A + 1,2-ditetradecanoyl-sn-glycerol 3-phosphate  (cytosol)
   Genes: SP_RS08010
   MetaNetX MNXR94333

14. CDP-diacylglycerol synthetase (n-C14:0), EC 2.7.7.41
   CTP + proton + 1,2-ditetradecanoyl-sn-glycerol 3-phosphate → CDP-1,2-ditetradecanoylglycerol + Diphosphate  (cytosol)
   Genes: SP_RS01285
   MetaNetX MNXR82152

15. Phosphatidylglycerol synthase (n-C14:0), EC 2.7.8.5
   CDP-1,2-ditetradecanoylglycerol + Glycerol 3-phosphate → CMP + proton + Phosphatidylglycerophosphate (ditetradecanoyl, n-C14:0)  (cytosol)
   Genes: SP_RS11345
   MetaNetX MNXR69693

16. phosphatidylglycerol phosphate phosphatase (n-C14:0), EC 3.1.3.27
   Water + Phosphatidylglycerophosphate (ditetradecanoyl, n-C14:0) → Phosphatidylglycerol (ditetradecanoyl, n-C14:0) + hydrogenphosphate  (cytosol)
   Genes: SP_RS09640
   MetaNetX MNXR94243

17. myristoyl-cardiolipin synthase, EC 2.7.8.-
   2 Phosphatidylglycerol (ditetradecanoyl, n-C14:0) ⇌ cardiolipin (tetratetradecanoyl, n-C14:0) + Glycerol  (cytosol)
   Genes: SP_RS00965
   MetaNetX MNXR94338

18. palmitoyl-cardiolipin synthase, EC 2.7.8.-
   2 Phosphatidylglycerol (dihexadecanoyl, n-C16:0) ⇌ cardiolipin (tetrahexadecanoyl, n-C16:0) + Glycerol  (cytosol)
   Genes: SP_RS00965
   MetaNetX MNXR80553

19. stearoyl-cardiolipin synthase, EC 2.7.8.-
   2 Phosphatidylglycerol (dioctadecanoyl, n-C18:0) ⇌ cardiolipin (tetraoctadecanoyl, n-C18:0) + Glycerol  (cytosol)
   Genes: SP_RS00965
   MetaNetX MNXR80555

20. anteisopentadecanoyl-cardiolipin synthase, EC 2.7.8.-
   2 Phosphatidylglycerol (12-methyl-tetradecanoyl, anteiso-C15) ⇌ cardiolipin (12-methyl-tetradecanoyl, anteiso-C15) + Glycerol  (cytosol)
   Genes: SP_RS00965
   MetaNetX MNXR80560

21. anteisoheptadecanoyl-cardiolipin synthase, EC 2.7.8.-
   2 Phosphatidylglycerol (14-methyl-hexadecanoyl, anteiso-C17) ⇌ cardiolipin (14-methyl-hexadecanoyl, anteiso-C17) + Glycerol  (cytosol)
   Genes: SP_RS00965
   MetaNetX MNXR80557

22. isotetradecanoyl-cardiolipin synthase, EC 2.7.8.-
   2 Phosphatidylglycerol (12-methyltridecanoyl, iso-C14) ⇌ cardiolipin (12-methyl-tridecanoyl, iso-C14) + Glycerol  (cytosol)
   Genes: SP_RS00965
   MetaNetX MNXR80558

23. isopentadecanoyl-cardiolipin synthase, EC 2.7.8.-
   2 Phosphatidylglycerol (13-methyltetradecanoyl, iso-C15) ⇌ cardiolipin (13-methyl-tetradecanoyl, iso-C15) + Glycerol  (cytosol)
   Genes: SP_RS00965
   MetaNetX MNXR80559

24. isohexadecanoyl-cardiolipin synthase, EC 2.7.8.-
   2 Phosphatidylglycerol (14-methylpentadecanoyl, iso-C16) ⇌ cardiolipin (14-methyl-pentadecanoyl, iso-C16) + Glycerol  (cytosol)
   Genes: SP_RS00965
   MetaNetX MNXR80561

25. isoheptadecanoyl-cardiolipin synthase, EC 2.7.8.-
   2 Phosphatidylglycerol (15-methyl-hexadecanoyl, iso-C17) ⇌ cardiolipin (15-methyl-hexadecanoyl, iso-C17) + Glycerol  (cytosol)
   Genes: SP_RS00965
   MetaNetX MNXR80556

26. Glycerol dehydrogenase, EC 1.1.1.6
   Glycerol + Nicotinamide adenine dinucleotide → glycerone + proton + Nicotinamide adenine dinucleotide - reduced  (cytosol)
   Genes: SP_RS01230
   MetaNetX MNXR69172

27. Glycerol Kinase, EC 2.7.1.30
   ATP + Glycerol → ADP + Glycerol 3-phosphate + proton  (cytosol)
   Genes: SP_RS11165
   Rhea 21647; KEGG R00847; MetaNetX MNXR100348

28. glycerol-3-phosphate acyltransferase (C12:0), EC 2.3.1.15
   Dodecanoyl-ACP (n-C12:0ACP) + Glycerol 3-phosphate → 1-acyl-sn-glycerol 3-phosphate(2-) + acyl carrier protein  (cytosol)
   Genes: SP_RS04175 and SP_RS00225
   MetaNetX MNXR55513

29. 1-tetradecanoyl-sn-glycerol 3-phosphate O-acyltransferase (n-C12:0), EC 2.3.1.51
   1-acyl-sn-glycerol 3-phosphate(2-) + Dodecanoyl-ACP (n-C12:0ACP) → acyl carrier protein + 1,2-didodecanoyl-sn-glycerol 3-phosphate  (cytosol)
   Genes: SP_RS08010
   MetaNetX MNXR68311

30. CDP-diacylglycerol synthetase (n-C12:0), EC 2.7.7.41
   CTP + proton + 1,2-didodecanoyl-sn-glycerol 3-phosphate → CDP-1,2-didodecanoylglycerol + Diphosphate  (cytosol)
   Genes: SP_RS01285
   MetaNetX MNXR68647

31. Phosphatidylglycerol synthase (n-C12:0), EC 2.7.8.5
   CDP-1,2-didodecanoylglycerol + Glycerol 3-phosphate → CMP + proton + Phosphatidylglycerophosphate (didodecanoyl, n-C12:0)  (cytosol)
   Genes: SP_RS11345
   MetaNetX MNXR69692

32. phosphatidylglycerol phosphate phosphatase (n-C14:0), EC 3.1.3.27
   Water + Phosphatidylglycerophosphate (didodecanoyl, n-C12:0) → Phosphatidylglycerol (didodecanoyl, n-C12:0) + hydrogenphosphate  (cytosol)
   Genes: SP_RS09640
   MetaNetX MNXR69680

33. glycerol-3-phosphate acyltransferase (C14:0), EC 2.3.1.15
   Glycerol 3-phosphate + Myristoyl-ACP (n-C14:0ACP) → 1-tetradecanoyl-sn-glycerol 3-phosphate + acyl carrier protein  (cytosol)
   Genes: SP_RS04175 and SP_RS00225
   MetaNetX MNXR69065

34. 1-tetradecanoyl-sn-glycerol 3-phosphate O-acyltransferase (n-C14:0), EC 2.3.1.51
   1-tetradecanoyl-sn-glycerol 3-phosphate + Myristoyl-ACP (n-C14:0ACP) → acyl carrier protein + 1,2-ditetradecanoyl-sn-glycerol 3-phosphate  (cytosol)
   Genes: SP_RS08010
   MetaNetX MNXR81582

35. glycerol-3-phosphate acyltransferase (C14:1), EC 2.3.1.15
   Glycerol 3-phosphate + cis-tetradec-7-enoyl-[acyl-carrier protein] (n-C14:1) → 1-tetradec-7-enoyl-sn-glycerol 3-phosphate + acyl carrier protein  (cytosol)
   Genes: SP_RS04175 and SP_RS00225
   MetaNetX MNXR69066

36. 1-tetradec-7-enoyl-sn-glycerol 3-phosphate O-acyltransferase (n-C14:1), EC 2.3.1.51
   1-tetradec-7-enoyl-sn-glycerol 3-phosphate + cis-tetradec-7-enoyl-[acyl-carrier protein] (n-C14:1) → acyl carrier protein + 1,2-ditetradec-7-enoyl-sn-glycerol 3-phosphate  (cytosol)
   Genes: SP_RS08010
   MetaNetX MNXR68313

37. CDP-diacylglycerol synthetase (n-C14:1), EC 2.7.7.41
   CTP + proton + 1,2-ditetradec-7-enoyl-sn-glycerol 3-phosphate → CDP-1,2-ditetradec-7-enoylglycerol + Diphosphate  (cytosol)
   Genes: SP_RS01285
   MetaNetX MNXR68649

38. Phosphatidylglycerol synthase (n-C14:1), EC 2.7.8.5
   CDP-1,2-ditetradec-7-enoylglycerol + Glycerol 3-phosphate → CMP + proton + Phosphatidylglycerophosphate (ditetradec-7-enoyl, n-C14:1)  (cytosol)
   Genes: SP_RS11345
   MetaNetX MNXR69694

39. phosphatidylglycerol phosphate phosphatase (n-C14:1), EC 3.1.3.27
   Water + Phosphatidylglycerophosphate (ditetradec-7-enoyl, n-C14:1) → Phosphatidylglycerol (ditetradec-7-enoyl, n-C14:1) + hydrogenphosphate  (cytosol)
   Genes: SP_RS09640
   MetaNetX MNXR94244

40. glycerol-3-phosphate acyltransferase (C16:0), EC 2.3.1.15
   Glycerol 3-phosphate + Palmitoyl-ACP (n-C16:0ACP) → 1-hexadecanoyl-sn-glycerol 3-phosphate + acyl carrier protein  (cytosol)
   Genes: SP_RS04175 and SP_RS00225
   MetaNetX MNXR69067

41. palmitoyl-1-acylglycerol-3-phosphate O-acyltransferase, EC 2.3.1.51
   1-hexadecanoyl-sn-glycerol 3-phosphate + Palmitoyl-CoA (n-C16:0CoA) → Coenzyme A + 1,2-dihexadecanoyl-sn-glycerol 3-phosphate  (cytosol)
   Genes: SP_RS08010
   MetaNetX MNXR94332

42. CDP-diacylglycerol synthetase (n-C16:0), EC 2.7.7.41
   CTP + proton + 1,2-dihexadecanoyl-sn-glycerol 3-phosphate → CDP-1,2-dihexadecanoylglycerol + Diphosphate  (cytosol)
   Genes: SP_RS01285
   MetaNetX MNXR82153

43. Phosphatidylglycerol synthase (n-C16:0), EC 2.7.8.5
   CDP-1,2-dihexadecanoylglycerol + Glycerol 3-phosphate → CMP + proton + Phosphatidylglycerophosphate (dihexadecanoyl, n-C16:0)  (cytosol)
   Genes: SP_RS11345
   MetaNetX MNXR69695

44. phosphatidylglycerol phosphate phosphatase (n-C16:0), EC 3.1.3.27
   Water + Phosphatidylglycerophosphate (dihexadecanoyl, n-C16:0) → Phosphatidylglycerol (dihexadecanoyl, n-C16:0) + hydrogenphosphate  (cytosol)
   Genes: SP_RS09640
   MetaNetX MNXR69683

45. 1-hexadecanoyl-sn-glycerol 3-phosphate O-acyltransferase (n-C16:0), EC 2.3.1.51
   1-hexadecanoyl-sn-glycerol 3-phosphate + Palmitoyl-ACP (n-C16:0ACP) → acyl carrier protein + 1,2-dihexadecanoyl-sn-glycerol 3-phosphate  (cytosol)
   Genes: SP_RS08010
   MetaNetX MNXR81583

46. glycerol-3-phosphate acyltransferase (C16:1), EC 2.3.1.15
   Glycerol 3-phosphate + cis-hexadec-9-enoyl-[acyl-carrier protein] (n-C16:1) → 1-hexadec-9-enoyl-sn-glycerol 3-phosphate + acyl carrier protein  (cytosol)
   Genes: SP_RS00225 and SP_RS04175
   MetaNetX MNXR82925

47. 1-hexadec-7-enoyl-sn-glycerol 3-phosphate O-acyltransferase (n-C16:1), EC 2.3.1.51
   1-hexadec-9-enoyl-sn-glycerol 3-phosphate + cis-hexadec-9-enoyl-[acyl-carrier protein] (n-C16:1) → acyl carrier protein + 1,2-dihexadec-9-enoyl-sn-glycerol 3-phosphate  (cytosol)
   Genes: SP_RS08010
   MetaNetX MNXR81585

48. CDP-diacylglycerol synthetase (n-C16:1), EC 2.7.7.41
   CTP + proton + 1,2-dihexadec-9-enoyl-sn-glycerol 3-phosphate → CDP-1,2-dihexadec-9-enoylglycerol + Diphosphate  (cytosol)
   Genes: SP_RS01285
   MetaNetX MNXR68652

49. Phosphatidylglycerol synthase (n-C16:1), EC 2.7.8.5
   CDP-1,2-dihexadec-9-enoylglycerol + Glycerol 3-phosphate → CMP + proton + Phosphatidylglycerophosphate (dihexadec-9-enoyl, n-C16:1)  (cytosol)
   Genes: SP_RS11345
   MetaNetX MNXR69697

50. phosphatidylglycerol phosphate phosphatase (n-C16:1), EC 3.1.3.27
   Water + Phosphatidylglycerophosphate (dihexadec-9-enoyl, n-C16:1) → Phosphatidylglycerol (dihexadec-9-enoyl, n-C16:1) + hydrogenphosphate  (cytosol)
   Genes: SP_RS09640
   MetaNetX MNXR69685

51. glycerol-3-phosphate acyltransferase (C18:0), EC 2.3.1.15
   Glycerol 3-phosphate + Octadecanoyl-ACP (n-C18:0ACP) → 1-octadecanoyl-sn-glycerol 3-phosphate + acyl carrier protein  (cytosol)
   Genes: SP_RS00225 and SP_RS04175
   MetaNetX MNXR82926

52. stearoyl-1-acylglycerol-3-phosphate O-acyltransferase, EC 2.3.1.51
   1-octadecanoyl-sn-glycerol 3-phosphate + Stearoyl-CoA (n-C18:0CoA) → Coenzyme A + 1,2-dioctadecanoyl-sn-glycerol 3-phosphate  (cytosol)
   Genes: SP_RS08010
   MetaNetX MNXR94334

53. CDP-diacylglycerol synthetase (n-C18:0), EC 2.7.7.41
   CTP + proton + 1,2-dioctadecanoyl-sn-glycerol 3-phosphate → CDP-1,2-dioctadecanoylglycerol + Diphosphate  (cytosol)
   Genes: SP_RS01285
   MetaNetX MNXR82154

54. Phosphatidylglycerol synthase (n-C18:0), EC 2.7.8.5
   CDP-1,2-dioctadecanoylglycerol + Glycerol 3-phosphate → CMP + proton + Phosphatidylglycerophosphate (dioctadecanoyl, n-C18:0)  (cytosol)
   Genes: SP_RS11345
   MetaNetX MNXR69698

55. phosphatidylglycerol phosphate phosphatase (n-C18:0), EC 3.1.3.27
   Water + Phosphatidylglycerophosphate (dioctadecanoyl, n-C18:0) → Phosphatidylglycerol (dioctadecanoyl, n-C18:0) + hydrogenphosphate  (cytosol)
   Genes: SP_RS09640
   MetaNetX MNXR69686

56. Phosphatidylserine syntase (n-C18:0), EC 2.7.8.8
   CDP-1,2-dioctadecanoylglycerol + L-serine → CMP + proton + phosphatidylserine (dioctadecanoyl, n-C18:0)  (cytosol)
   MetaNetX MNXR69817

57. Phosphatidylserine decarboxylase (n-C18:0), EC 4.1.1.65
   proton + phosphatidylserine (dioctadecanoyl, n-C18:0) → Carbon dioxide + phosphatidylethanolamine (dioctadecanoyl, n-C18:0)  (cytosol)
   MetaNetX MNXR69806

58. Phosphatidate phosphatase (n-C18:0), EC 3.1.3.4
   Water + 1,2-dioctadecanoyl-sn-glycerol 3-phosphate → 1,2-Diacyl-sn-glycerol (dioctadecanoyl, n-C18:0) + hydrogenphosphate  (cytosol)
   MetaNetX MNXR94236

59. diacylglycerol kinase (n-C18:0), EC 2.7.1.107
   1,2-Diacyl-sn-glycerol (dioctadecanoyl, n-C18:0) + ATP → ADP + proton + 1,2-dioctadecanoyl-sn-glycerol 3-phosphate  (cytosol)
   Genes: SP_RS04800
   MetaNetX MNXR94183

60. 1-octadecanoyl-sn-glycerol 3-phosphate O-acyltransferase (n-C18:0), EC 2.3.1.51
   1-octadecanoyl-sn-glycerol 3-phosphate + Octadecanoyl-ACP (n-C18:0ACP) → acyl carrier protein + 1,2-dioctadecanoyl-sn-glycerol 3-phosphate  (cytosol)
   Genes: SP_RS08010
   MetaNetX MNXR81586

61. glycerol-3-phosphate acyltransferase (C18:1), EC 2.3.1.15
   Glycerol 3-phosphate + cis-octadec-11-enoyl-[acyl-carrier protein] (n-C18:1) → 1-octadec-11-enoyl-sn-glycerol 3-phosphate + acyl carrier protein  (cytosol)
   Genes: SP_RS00225 and SP_RS04175
   MetaNetX MNXR82928

62. 1-octadec-7-enoyl-sn-glycerol 3-phosphate O-acyltransferase (n-C18:1), EC 2.3.1.51
   1-octadec-11-enoyl-sn-glycerol 3-phosphate + cis-octadec-11-enoyl-[acyl-carrier protein] (n-C18:1) → acyl carrier protein + 1,2-dioctadec-11-enoyl-sn-glycerol 3-phosphate  (cytosol)
   Genes: SP_RS08010
   MetaNetX MNXR81588

63. CDP-diacylglycerol synthetase (n-C18:1), EC 2.7.7.41
   CTP + proton + 1,2-dioctadec-11-enoyl-sn-glycerol 3-phosphate → CDP-1,2-dioctadec-11-enoylglycerol + Diphosphate  (cytosol)
   Genes: SP_RS01285
   MetaNetX MNXR68654

64. Phosphatidylglycerol synthase (n-C18:1), EC 2.7.8.5
   CDP-1,2-dioctadec-11-enoylglycerol + Glycerol 3-phosphate → CMP + proton + Phosphatidylglycerophosphate (dioctadec-11-enoyl, n-C18:1)  (cytosol)
   Genes: SP_RS11345
   MetaNetX MNXR69699

65. phosphatidylglycerol phosphate phosphatase (n-C18:1), EC 3.1.3.27
   Water + Phosphatidylglycerophosphate (dioctadec-11-enoyl, n-C18:1) → Phosphatidylglycerol (dioctadec-11-enoyl, n-C18:1) + hydrogenphosphate  (cytosol)
   Genes: SP_RS09640
   MetaNetX MNXR69687

66. anteisopentadecanoyl-glycerol-3-phosphate O-acyltransferase, EC 2.3.1.15
   fa4coa,Anteiso-C15:0 CoA Anteisopentadecanoyl-CoA + Glycerol 3-phosphate + proton → 1-anteisopentadecanoyl-sn-glycerol 3-phosphate (12-methyl-tetradecanoyl, anteiso-C15) + Coenzyme A  (cytosol)
   Genes: SP_RS00225 and SP_RS04175
   MetaNetX MNXR28666

67. anteisopentadecanoyl-1-acylglycerol-3-phosphate O-acyltransferase, EC 2.3.1.51
   1-anteisopentadecanoyl-sn-glycerol 3-phosphate (12-methyl-tetradecanoyl, anteiso-C15) + fa4coa,Anteiso-C15:0 CoA Anteisopentadecanoyl-CoA → Coenzyme A + proton + 1,2-dianteisopentadecanoyl-sn-glycerol 3-phosphate (12-methyl-tetradecanoyl, anteiso-C15)  (cytosol)
   Genes: SP_RS08010
   MetaNetX MNXR28675

68. anteisopentadecanoyl-phosphatidate cytidylyltransferase, EC 2.7.7.41
   CTP + proton + 1,2-dianteisopentadecanoyl-sn-glycerol 3-phosphate (12-methyl-tetradecanoyl, anteiso-C15) → CDP-1,2-dianteisopentadecanoylglycerol (12-methyl-tetradecanoyl, anteiso-C15) + Diphosphate  (cytosol)
   Genes: SP_RS01285
   MetaNetX MNXR80505

69. anteisopentadecanoyl-CDPdiacylglycerolsn-glycerol-3-phosphate 3-phosphatidyltransferase, EC 2.7.8.5
   CDP-1,2-dianteisopentadecanoylglycerol (12-methyl-tetradecanoyl, anteiso-C15) + Glycerol 3-phosphate → CMP + proton + Phosphatidylglycerophosphate (12-methyl-tetradecanoyl, anteiso-C15)  (cytosol)
   Genes: SP_RS11345
   MetaNetX MNXR28720

70. anteisopentadecanoyl-Phosphatidylglycerophosphate phosphohydrolase, EC 3.1.3.27
   Water + Phosphatidylglycerophosphate (12-methyl-tetradecanoyl, anteiso-C15) → Phosphatidylglycerol (12-methyl-tetradecanoyl, anteiso-C15) + hydrogenphosphate  (cytosol)
   Genes: SP_RS09640
   MetaNetX MNXR28726

71. anteisoheptadecanoyl-glycerol-3-phosphate O-acyltransferase, EC 2.3.1.15
   fa12coa,Anteiso-C17:0 CoA Anteisoheptadecanoyl-CoA + Glycerol 3-phosphate → 1-anteisoheptadecanoyl-sn-glycerol 3-phosphate (14-methyl-hexadecanoyl, anteiso-C17) + Coenzyme A  (cytosol)
   Genes: SP_RS00225 and SP_RS04175
   MetaNetX MNXR28663

72. anteisoheptadecanoyl-1-acylglycerol-3-phosphate O-acyltransferase, EC 2.3.1.51
   1-anteisoheptadecanoyl-sn-glycerol 3-phosphate (14-methyl-hexadecanoyl, anteiso-C17) + fa12coa,Anteiso-C17:0 CoA Anteisoheptadecanoyl-CoA → Coenzyme A + 1,2-dianteisoheptadecanoyl-sn-glycerol 3-phosphate (14-methyl-hexadecanoyl, anteiso-C17)  (cytosol)
   Genes: SP_RS08010
   MetaNetX MNXR28671

73. anteisoheptadecanoyl-phosphatidate cytidylyltransferase, EC 2.7.7.41
   CTP + proton + 1,2-dianteisoheptadecanoyl-sn-glycerol 3-phosphate (14-methyl-hexadecanoyl, anteiso-C17) → CDP-1,2-dianteisoheptadecanoylglycerol (14-methyl-hexadecanoyl, anteiso-C17) + Diphosphate  (cytosol)
   Genes: SP_RS01285
   MetaNetX MNXR80502

74. anteisoheptadecanoyl-CDPdiacylglycerolsn-glycerol-3-phosphate 3-phosphatidyltransferase, EC 2.7.8.5
   CDP-1,2-dianteisoheptadecanoylglycerol (14-methyl-hexadecanoyl, anteiso-C17) + Glycerol 3-phosphate → CMP + proton + Phosphatidylglycerophosphate (14-methyl-hexadecanoyl, anteiso-C17)  (cytosol)
   Genes: SP_RS11345
   MetaNetX MNXR28717

75. anteisoheptadecanoyl-Phosphatidylglycerophosphate phosphohydrolase, EC 3.1.3.27
   Water + Phosphatidylglycerophosphate (14-methyl-hexadecanoyl, anteiso-C17) → Phosphatidylglycerol (14-methyl-hexadecanoyl, anteiso-C17) + hydrogenphosphate  (cytosol)
   Genes: SP_RS09640
   MetaNetX MNXR28723

76. anteisoheptadecanoyl-CDPdiacylglycerol-serine O-phosphatidyltransferase, EC 2.7.8.8
   CDP-1,2-dianteisoheptadecanoylglycerol (14-methyl-hexadecanoyl, anteiso-C17) + L-serine → CMP + proton + Phosphatidylserine (14-methyl-hexadecanoyl, anteiso-C17)  (cytosol)
   MetaNetX MNXR28684

77. anteisoheptadecanoyl-phosphatidylserine decarboxylase, EC 4.1.1.65
   proton + Phosphatidylserine (14-methyl-hexadecanoyl, anteiso-C17) → Carbon dioxide + Phosphatidylethanolamine (14-methyl-hexadecanoyl, anteiso-C17)  (cytosol)
   MetaNetX MNXR28690

78. anteisoheptadecanoyl-phosphatidic acid phosphatase, EC 3.1.3.4
   Water + 1,2-dianteisoheptadecanoyl-sn-glycerol 3-phosphate (14-methyl-hexadecanoyl, anteiso-C17) → 1,2-Dianteisoheptadecanoyl-sn-glycerol + hydrogenphosphate  (cytosol)
   MetaNetX MNXR28696

79. anteisoheptadecanoyl-UDP-glucosyltransferase (monoglucosyl)
   1,2-Dianteisoheptadecanoyl-sn-glycerol + UDPglucose ⇌ proton + Monoglucosyl-1,2 dianteisoheptadecanoylglycerol + UDP  (cytosol)
   MetaNetX MNXR80529

80. anteisoheptadecanoyl-UDP-glucosyltransferase (diglucosyl)
   Monoglucosyl-1,2 dianteisoheptadecanoylglycerol + UDPglucose ⇌ Diglucosyl-1,2 dianteisoheptadecanoylglycerol + proton + UDP  (cytosol)
   MetaNetX MNXR80520

81. anteisoheptadecanoyl-Diacylglycerol kinase, EC 2.7.1.107
   1,2-Dianteisoheptadecanoyl-sn-glycerol + ATP → ADP + proton + 1,2-dianteisoheptadecanoyl-sn-glycerol 3-phosphate (14-methyl-hexadecanoyl, anteiso-C17)  (cytosol)
   Genes: SP_RS04800
   MetaNetX MNXR28711

82. isotetradecanoyl-glycerol-3-phosphate O-acyltransferase, EC 2.3.1.15
   Glycerol 3-phosphate + proton + fa1coa,Iso-C14:0 CoA Isotetradecanoyl-CoA → 1-isotetradecanoyl-sn-glycerol 3-phosphate (12-methyl-tridecanoyl, iso-C14) + Coenzyme A  (cytosol)
   Genes: SP_RS00225 and SP_RS04175
   MetaNetX MNXR28664

83. isotetradecanoyl-1-acylglycerol-3-phosphate O-acyltransferase, EC 2.3.1.51
   1-isotetradecanoyl-sn-glycerol 3-phosphate (12-methyl-tridecanoyl, iso-C14) + fa1coa,Iso-C14:0 CoA Isotetradecanoyl-CoA → Coenzyme A + proton + 1,2-diisotetradecanoyl-sn-glycerol 3-phosphate (12-methyl-tridecanoyl, iso-C14)  (cytosol)
   Genes: SP_RS08010
   MetaNetX MNXR28673

84. isotetradecanoyl-phosphatidate cytidylyltransferase, EC 2.7.7.41
   CTP + proton + 1,2-diisotetradecanoyl-sn-glycerol 3-phosphate (12-methyl-tridecanoyl, iso-C14) → CDP-1,2-diisotetradecanoylglycerol (12-methyl-tridecanoyl, iso-C14) + Diphosphate  (cytosol)
   Genes: SP_RS01285
   MetaNetX MNXR80503

85. isotetradecanoyl-CDPdiacylglycerolsn-glycerol-3-phosphate 3-phosphatidyltransferase, EC 2.7.8.5
   CDP-1,2-diisotetradecanoylglycerol (12-methyl-tridecanoyl, iso-C14) + Glycerol 3-phosphate → CMP + proton + Phosphatidylglycerophosphate (12-methyltridecanoyl, iso-C14)  (cytosol)
   Genes: SP_RS11345
   MetaNetX MNXR28718

86. isotetradecanoyl-Phosphatidylglycerophosphate phosphohydrolase, EC 3.1.3.27
   Water + Phosphatidylglycerophosphate (12-methyltridecanoyl, iso-C14) → Phosphatidylglycerol (12-methyltridecanoyl, iso-C14) + hydrogenphosphate  (cytosol)
   Genes: SP_RS09640
   MetaNetX MNXR28724

87. isopentadecanoyl-glycerol-3-phosphate O-acyltransferase, EC 2.3.1.15
   Glycerol 3-phosphate + proton + fa3coa,Iso-C15:0 CoA Isopentadecanoyl-CoA → 1-isopentadecanoyl-sn-glycerol 3-phosphate (13-methyl-tetradecanoyl, iso-C15) + Coenzyme A  (cytosol)
   Genes: SP_RS00225 and SP_RS04175
   MetaNetX MNXR28665

88. isopentadecanoyl-1-acylglycerol-3-phosphate O-acyltransferase, EC 2.3.1.51
   1-isopentadecanoyl-sn-glycerol 3-phosphate (13-methyl-tetradecanoyl, iso-C15) + fa3coa,Iso-C15:0 CoA Isopentadecanoyl-CoA → Coenzyme A + proton + 1,2-diisopentadecanoyl-sn-glycerol 3-phosphate (13-methyl-tetradecanoyl, iso-C15)  (cytosol)
   Genes: SP_RS08010
   MetaNetX MNXR28674

89. isopentadecanoyl-phosphatidate cytidylyltransferase, EC 2.7.7.41
   CTP + proton + 1,2-diisopentadecanoyl-sn-glycerol 3-phosphate (13-methyl-tetradecanoyl, iso-C15) → CDP-1,2-diisopentadecanoylglycerol (13-methyl-tetradecanoyl, iso-C15) + Diphosphate  (cytosol)
   Genes: SP_RS01285
   MetaNetX MNXR80504

90. isopentadecanoyl-CDPdiacylglycerolsn-glycerol-3-phosphate 3-phosphatidyltransferase, EC 2.7.8.5
   CDP-1,2-diisopentadecanoylglycerol (13-methyl-tetradecanoyl, iso-C15) + Glycerol 3-phosphate → CMP + proton + Phosphatidylglycerophosphate (13-methyltetradecanoyl, iso-C15)  (cytosol)
   Genes: SP_RS11345
   MetaNetX MNXR28719

91. isopentadecanoyl-Phosphatidylglycerophosphate phosphohydrolase, EC 3.1.3.27
   Water + Phosphatidylglycerophosphate (13-methyltetradecanoyl, iso-C15) → Phosphatidylglycerol (13-methyltetradecanoyl, iso-C15) + hydrogenphosphate  (cytosol)
   Genes: SP_RS09640
   MetaNetX MNXR28725

92. isohexadecanoyl-glycerol-3-phosphate O-acyltransferase, EC 2.3.1.15
   Glycerol 3-phosphate + proton + fa6coa,Iso-C16:0 CoA Isohexadecanoyl-CoA → 1-isohexadecanoyl-sn-glycerol 3-phosphate (14-methyl-pentadecanoyl, iso-C16) + Coenzyme A  (cytosol)
   Genes: SP_RS04175 and SP_RS00225
   MetaNetX MNXR28667

93. isohexadecanoyl-1-acylglycerol-3-phosphate O-acyltransferase, EC 2.3.1.51
   1-isohexadecanoyl-sn-glycerol 3-phosphate (14-methyl-pentadecanoyl, iso-C16) + fa6coa,Iso-C16:0 CoA Isohexadecanoyl-CoA → Coenzyme A + proton + 1,2-diisohexadecanoyl-sn-glycerol 3-phosphate (14-methyl-pentadecanoyl, iso-C16)  (cytosol)
   Genes: SP_RS08010
   MetaNetX MNXR28676

94. isohexadecanoyl-phosphatidate cytidylyltransferase, EC 2.7.7.41
   CTP + proton + 1,2-diisohexadecanoyl-sn-glycerol 3-phosphate (14-methyl-pentadecanoyl, iso-C16) → CDP-1,2-diisohexadecanoylglycerol (14-methyl-pentadecanoyl, iso-C16) + Diphosphate  (cytosol)
   Genes: SP_RS01285
   MetaNetX MNXR80506

95. isohexadecanoyl-CDPdiacylglycerolsn-glycerol-3-phosphate 3-phosphatidyltransferase, EC 2.7.8.5
   CDP-1,2-diisohexadecanoylglycerol (14-methyl-pentadecanoyl, iso-C16) + Glycerol 3-phosphate → CMP + proton + Phosphatidylglycerophosphate (14-methylpentadecanoyl, iso-C16)  (cytosol)
   Genes: SP_RS11345
   MetaNetX MNXR28721

96. isohexadecanoyl-Phosphatidylglycerophosphate phosphohydrolase, EC 3.1.3.27
   Water + Phosphatidylglycerophosphate (14-methylpentadecanoyl, iso-C16) → Phosphatidylglycerol (14-methylpentadecanoyl, iso-C16) + hydrogenphosphate  (cytosol)
   Genes: SP_RS09640
   MetaNetX MNXR28727

97. isoheptadecanoyl-glycerol-3-phosphate O-acyltransferase, EC 2.3.1.15
   Glycerol 3-phosphate + fa11coa, Iso-C17:0 CoA Isoheptadecanoyl-CoA → 1-isoheptadecanoyl-sn-glycerol 3-phosphate (15-methyl-hexadecanoyl, iso-C17) + Coenzyme A  (cytosol)
   Genes: SP_RS00225 and SP_RS04175
   MetaNetX MNXR28662

98. isoheptadecanoyl-1-acylglycerol-3-phosphate O-acyltransferase, EC 2.3.1.51
   1-isoheptadecanoyl-sn-glycerol 3-phosphate (15-methyl-hexadecanoyl, iso-C17) + fa11coa, Iso-C17:0 CoA Isoheptadecanoyl-CoA → Coenzyme A + 1,2-diisoheptadecanoyl-sn-glycerol 3-phosphate (15-methyl-hexadecanoyl, iso-C17)  (cytosol)
   Genes: SP_RS08010
   MetaNetX MNXR28672

99. isoheptadecanoyl-phosphatidate cytidylyltransferase, EC 2.7.7.41
   CTP + proton + 1,2-diisoheptadecanoyl-sn-glycerol 3-phosphate (15-methyl-hexadecanoyl, iso-C17) → CDP-1,2-diisoheptadecanoylglycerol (15-methyl-hexadecanoyl, iso-C17) + Diphosphate  (cytosol)
   Genes: SP_RS01285
   MetaNetX MNXR80501

100. isoheptadecanoyl-CDPdiacylglycerolsn-glycerol-3-phosphate 3-phosphatidyltransferase, EC 2.7.8.5
   CDP-1,2-diisoheptadecanoylglycerol (15-methyl-hexadecanoyl, iso-C17) + Glycerol 3-phosphate → CMP + proton + Phosphatidylglycerophosphate (15-methyl-hexadecanoyl, iso-C17)  (cytosol)
   Genes: SP_RS11345
   MetaNetX MNXR28716

101. isoheptadecanoyl-Phosphatidylglycerophosphate phosphohydrolase, EC 3.1.3.27
   Water + Phosphatidylglycerophosphate (15-methyl-hexadecanoyl, iso-C17) → Phosphatidylglycerol (15-methyl-hexadecanoyl, iso-C17) + hydrogenphosphate  (cytosol)
   Genes: SP_RS09640
   MetaNetX MNXR28722

102. isoheptadecanoyl-CDPdiacylglycerol-serine O-phosphatidyltransferase, EC 2.7.8.8
   CDP-1,2-diisoheptadecanoylglycerol (15-methyl-hexadecanoyl, iso-C17) + L-serine → CMP + proton + Phosphatidylserine (15-methyl-hexadecanoyl, iso-C17)  (cytosol)
   MetaNetX MNXR28683

103. isoheptadecanoyl-phosphatidylserine decarboxylase, EC 4.1.1.65
   proton + Phosphatidylserine (15-methyl-hexadecanoyl, iso-C17) → Carbon dioxide + Phosphatidylethanolamine (15-methyl-hexadecanoyl, iso-C17)  (cytosol)
   MetaNetX MNXR28689

104. isoheptadecanoyl-phosphatidic acid phosphatase, EC 3.1.3.4
   Water + 1,2-diisoheptadecanoyl-sn-glycerol 3-phosphate (15-methyl-hexadecanoyl, iso-C17) → 1,2-Diisoheptadecanoyl-sn-glycerol + hydrogenphosphate  (cytosol)
   MetaNetX MNXR28695

105. isoheptadecanoyl-Diacylglycerol kinase, EC 2.7.1.107
   1,2-Diisoheptadecanoyl-sn-glycerol + ATP → ADP + proton + 1,2-diisoheptadecanoyl-sn-glycerol 3-phosphate (15-methyl-hexadecanoyl, iso-C17)  (cytosol)
   Genes: SP_RS04800
   MetaNetX MNXR28710

106. glycerol-3-phosphate cytidylyltransferase, EC 2.7.7.39
   CTP + Glycerol 3-phosphate + proton → CDPglycerol + Diphosphate  (cytosol)
   MetaNetX MNXR99874

107. Glycerol-3-Phosphate Dehydrogenase (NAD), EC 1.1.1.94
   Glycerol 3-phosphate + Nicotinamide adenine dinucleotide ⇌ Dihydroxyacetone phosphate + proton + Nicotinamide adenine dinucleotide - reduced  (cytosol)
   Genes: SP_RS10645
   MetaNetX MNXR2438

108. glycerol-3-phosphate dehydrogenase (NADP), EC 1.1.1.94
   Glycerol 3-phosphate + Nicotinamide adenine dinucleotide phosphate → Dihydroxyacetone phosphate + proton + Nicotinamide adenine dinucleotide phosphate - reduced  (cytosol)
   Genes: SP_RS10645
   Rhea 11099; KEGG R00844; MetaNetX MNXR99877

109. glycerol 3 phosphate oxidase, EC 1.1.3.21
   Glycerol 3-phosphate + O2 → Dihydroxyacetone phosphate + Hydrogen peroxide  (cytosol)
   Genes: SP_RS11160
   MetaNetX MNXR14674

110. apolipoprotein N acyl transferase, EC 2.3.1.-
   Acetyl-CoA + Water + 2,3,4,5-Tetrahydrodipicolinate ⇌ N Acetyl L 2 amino 6 oxopimelate + Coenzyme A  (cytosol)
   Genes: 170187.11.42.peg
   MetaNetX MNXR7835

111. diacylglycerol kinase (n-C12:0), EC 2.7.1.107
   1,2-Diacyl-sn-glycerol (didodecanoyl, n-C12:0) + ATP → ADP + proton + 1,2-didodecanoyl-sn-glycerol 3-phosphate  (cytosol)
   Genes: SP_RS04800
   MetaNetX MNXR94179

112. diacylglycerol kinase (n-C14:0), EC 2.7.1.107
   1,2-Diacyl-sn-glycerol (ditetradecanoyl, n-C14:0) + ATP → ADP + proton + 1,2-ditetradecanoyl-sn-glycerol 3-phosphate  (cytosol)
   Genes: SP_RS04800
   MetaNetX MNXR94180

113. diacylglycerol kinase (n-C14:1), EC 2.7.1.107
   1,2-Diacyl-sn-glycerol (ditetradec-7-enoyl, n-C14:1) + ATP → ADP + proton + 1,2-ditetradec-7-enoyl-sn-glycerol 3-phosphate  (cytosol)
   Genes: SP_RS04800
   MetaNetX MNXR94181

114. diacylglycerol kinase (n-C16:0), EC 2.7.1.107
   1,2-Diacyl-sn-glycerol (dihexadecanoyl, n-C16:0) + ATP → ADP + proton + 1,2-dihexadecanoyl-sn-glycerol 3-phosphate  (cytosol)
   Genes: SP_RS04800
   MetaNetX MNXR82117

115. diacylglycerol kinase (n-C16:1), EC 2.7.1.107
   1,2-Diacyl-sn-glycerol (dihexadec-9-enoyl, n-C16:1) + ATP → ADP + proton + 1,2-dihexadec-9-enoyl-sn-glycerol 3-phosphate  (cytosol)
   Genes: SP_RS04800
   MetaNetX MNXR94182

116. diacylglycerol kinase (n-C18:1), EC 2.7.1.107
   1,2-Diacyl-sn-glycerol (dioctadec-11-enoyl, n-C18:1) + ATP → ADP + proton + 1,2-dioctadec-11-enoyl-sn-glycerol 3-phosphate  (cytosol)
   Genes: SP_RS04800
   MetaNetX MNXR94184

117. Glycerophosphodiester Phosphodiesterase (Glycerophosphocholine), EC 3.1.4.2, 3.1.4.46
   sn-Glycero-3-phosphocholine + Water → Choline + Glycerol 3-phosphate + proton  (cytosol)
   Genes: SP_RS04930
   Rhea 16064; KEGG R01030; MetaNetX MNXR100410

118. Glycerophosphodiester phosphodiesterase (Glycerophosphoethanolamine), EC 3.1.4.46
   sn-Glycero-3-phosphoethanolamine + Water → Ethanolamine + Glycerol 3-phosphate + proton  (cytosol)
   Genes: SP_RS04930
   MetaNetX MNXR2803

119. Glycerophosphodiester phosphodiesterase (Glycerophosphoglycerol), EC 3.1.4.46
   Glycerophosphoglycerol + Water → Glycerol 3-phosphate + Glycerol + proton  (cytosol)
   Genes: SP_RS04930
   MetaNetX MNXR69183

120. anteisopentadecanoyl-Diacylglycerol kinase, EC 2.7.1.107
   1,2-Dianteisopentadecanoyl-sn-glycerol + ATP → ADP + proton + 1,2-dianteisopentadecanoyl-sn-glycerol 3-phosphate (12-methyl-tetradecanoyl, anteiso-C15)  (cytosol)
   Genes: SP_RS04800
   MetaNetX MNXR28714

121. isohexadecanoyl-Diacylglycerol kinase, EC 2.7.1.107
   1,2-Diisohexadecanoyl-sn-glycerol + ATP → ADP + proton + 1,2-diisohexadecanoyl-sn-glycerol 3-phosphate (14-methyl-pentadecanoyl, iso-C16)  (cytosol)
   Genes: SP_RS04800
   MetaNetX MNXR28715

122. isopentadecanoyl-Diacylglycerol kinase, EC 2.7.1.107
   1,2-Diisopentadecanoyl-sn-glycerol + ATP → ADP + proton + 1,2-diisopentadecanoyl-sn-glycerol 3-phosphate (13-methyl-tetradecanoyl, iso-C15)  (cytosol)
   Genes: SP_RS04800
   MetaNetX MNXR28713

123. isotetradecanoyl-Diacylglycerol kinase, EC 2.7.1.107
   1,2-Diisotetradecanoyl-sn-glycerol + ATP → ADP + proton + 1,2-diisotetradecanoyl-sn-glycerol 3-phosphate (12-methyl-tridecanoyl, iso-C14)  (cytosol)
   Genes: SP_RS04800
   MetaNetX MNXR28712

Genes: SP_RS02075, SP_RS08010, 170187.11.42.peg, SP_RS00965, SP_RS04800, SP_RS01285, SP_RS04175, SP_RS00225, SP_RS10645, SP_RS11160, SP_RS01230, SP_RS11165, SP_RS04930, SP_RS09640, SP_RS11345

Subsystem: Glycerophospholipid metabolism